SRR9222236.asm1 (Gibbons-Lab/2021_microbiome_course_data): Lysine biosynthesis
Organism: an organism or community that the file does not name
4 reactions and 5 genes.
The model file names no subsystems; reactions are grouped by the subsystem or pathway that their identifiers have in BiGG, VMH, KEGG or MetaCyc, so a group may be only a fragment of its pathway.

- 2,3-Dihydrodipicolinate + H+ + NADH -> NAD+ + 2,3,4,5-Tetrahydrodipicolinate in the cytosol. Dihydrodipicolinate reductase (NADH) reversible (EC 1.3.1.26), encoded by k79_68_99.
- Acetyl-CoA + H2O + 2,3,4,5-Tetrahydrodipicolinate <-> CoA + N-Acetyl-L-2-amino-6-oxopimelate in the cytosol. L-2,3,4,5-tetrahydrodipicolinate N2-acetyltransferase (EC 2.3.1.-, 2.3.1.89), encoded by k79_68_100.
- L-Glutamate + N-Acetyl-L-2-amino-6-oxopimelate <-> 2-Oxoglutarate + N6-Acetyl-LL-2,6-diaminoheptanedioate in the cytosol. E N-acetyl-L,L-diaminopimelate aminotransferase (EC 2.6.1.-), encoded by k79_119_110.
- H2O + N6-Acetyl-LL-2,6-diaminoheptanedioate <-> LL-2,6-Diaminoheptanedioate + Acetate in the cytosol. N-acetyl-L,L-diaminopimelate deacetylase (EC 3.5.1.47), encoded by k79_16_106 or k79_42_62.